ViNE_precursor (diCenzo-GC/ViNE_Reconstruction): glutathione redox reactions II
Organism: an organism or community that the file does not name
19 reactions and 14 genes.

1. glutathione-disulfide reductase (Leave_GLUTATHIONE-REDUCT-NADPH-RXN_C)
   Leave_PROTON + Leave_NADPH + Leave_OXIDIZED-GLUTATHIONE => Leave_NADP + 2 Leave_GLUTATHIONE  (C)
   Genes: Leave_MtrunA17Chr1g0184771 or Leave_MtrunA17Chr6g0462411

2. glutathione-disulfide reductase (Leave_GLUTATHIONE-REDUCT-NADPH-RXN_H)
   Leave_PROTON + Leave_NADPH + Leave_OXIDIZED-GLUTATHIONE => Leave_NADP + 2 Leave_GLUTATHIONE  (H)
   Genes: Leave_MtrunA17Chr1g0184771 or Leave_MtrunA17Chr6g0462411

3. glutathione-disulfide reductase (Root_GLUTATHIONE-REDUCT-NADPH-RXN_C)
   Root_PROTON + Root_NADPH + Root_OXIDIZED-GLUTATHIONE => Root_NADP + 2 Root_GLUTATHIONE  (C)
   Genes: Root_MtrunA17Chr1g0184771 or Root_MtrunA17Chr6g0462411

4. glutathione-disulfide reductase (Root_GLUTATHIONE-REDUCT-NADPH-RXN_H)
   Root_PROTON + Root_NADPH + Root_OXIDIZED-GLUTATHIONE => Root_NADP + 2 Root_GLUTATHIONE  (H)
   Genes: Root_MtrunA17Chr1g0184771 or Root_MtrunA17Chr6g0462411

5. glutathione-disulfide reductase (NoduleI_GLUTATHIONE-REDUCT-NADPH-RXN_H)
   NoduleI_PROTON + NoduleI_NADPH + NoduleI_OXIDIZED-GLUTATHIONE => NoduleI_NADP + 2 NoduleI_GLUTATHIONE  (H)
   Genes: NoduleI_MtrunA17Chr1g0184771 or NoduleI_MtrunA17Chr6g0462411

6. glutathione-disulfide reductase (NoduleIId_GLUTATHIONE-REDUCT-NADPH-RXN_H)
   NoduleIId_PROTON + NoduleIId_NADPH + NoduleIId_OXIDIZED-GLUTATHIONE => NoduleIId_NADP + 2 NoduleIId_GLUTATHIONE  (H)
   Genes: NoduleIId_MtrunA17Chr1g0184771 or NoduleIId_MtrunA17Chr6g0462411

7. glutathione-disulfide reductase (NoduleIIp_GLUTATHIONE-REDUCT-NADPH-RXN_H)
   NoduleIIp_PROTON + NoduleIIp_NADPH + NoduleIIp_OXIDIZED-GLUTATHIONE => NoduleIIp_NADP + 2 NoduleIIp_GLUTATHIONE  (H)
   Genes: NoduleIIp_MtrunA17Chr1g0184771 or NoduleIIp_MtrunA17Chr6g0462411

8. glutathione-disulfide reductase (NoduleIZ_GLUTATHIONE-REDUCT-NADPH-RXN_H)
   NoduleIZ_PROTON + NoduleIZ_NADPH + NoduleIZ_OXIDIZED-GLUTATHIONE => NoduleIZ_NADP + 2 NoduleIZ_GLUTATHIONE  (H)
   Genes: NoduleIZ_MtrunA17Chr1g0184771 or NoduleIZ_MtrunA17Chr6g0462411

9. glutathione-disulfide reductase (NoduleIII_GLUTATHIONE-REDUCT-NADPH-RXN_H)
   NoduleIII_PROTON + NoduleIII_NADPH + NoduleIII_OXIDIZED-GLUTATHIONE => NoduleIII_NADP + 2 NoduleIII_GLUTATHIONE  (H)
   Genes: NoduleIII_MtrunA17Chr1g0184771 or NoduleIII_MtrunA17Chr6g0462411

10. glutathione-disulfide reductase (NoduleI_GLUTATHIONE-REDUCT-NADPH-RXN_C)
   NoduleI_PROTON + NoduleI_NADPH + NoduleI_OXIDIZED-GLUTATHIONE => NoduleI_NADP + 2 NoduleI_GLUTATHIONE  (C)
   Genes: NoduleI_MtrunA17Chr1g0184771 or NoduleI_MtrunA17Chr6g0462411

11. glutaredoxin reductase (glutathione) (NoduleI_PRODISULFREDUCT-A-RXN_C)
   NoduleI_Oxidized-flavodoxins + 2 NoduleI_GLUTATHIONE => NoduleI_Reduced-flavodoxins + NoduleI_OXIDIZED-GLUTATHIONE  (C)

12. glutathione-disulfide reductase (NoduleIId_GLUTATHIONE-REDUCT-NADPH-RXN_C)
   NoduleIId_PROTON + NoduleIId_NADPH + NoduleIId_OXIDIZED-GLUTATHIONE => NoduleIId_NADP + 2 NoduleIId_GLUTATHIONE  (C)
   Genes: NoduleIId_MtrunA17Chr1g0184771 or NoduleIId_MtrunA17Chr6g0462411

13. glutaredoxin reductase (glutathione) (NoduleIId_PRODISULFREDUCT-A-RXN_C)
   NoduleIId_Oxidized-flavodoxins + 2 NoduleIId_GLUTATHIONE => NoduleIId_Reduced-flavodoxins + NoduleIId_OXIDIZED-GLUTATHIONE  (C)

14. glutathione-disulfide reductase (NoduleIIp_GLUTATHIONE-REDUCT-NADPH-RXN_C)
   NoduleIIp_PROTON + NoduleIIp_NADPH + NoduleIIp_OXIDIZED-GLUTATHIONE => NoduleIIp_NADP + 2 NoduleIIp_GLUTATHIONE  (C)
   Genes: NoduleIIp_MtrunA17Chr1g0184771 or NoduleIIp_MtrunA17Chr6g0462411

15. glutaredoxin reductase (glutathione) (NoduleIIp_PRODISULFREDUCT-A-RXN_C)
   NoduleIIp_Oxidized-flavodoxins + 2 NoduleIIp_GLUTATHIONE => NoduleIIp_Reduced-flavodoxins + NoduleIIp_OXIDIZED-GLUTATHIONE  (C)

16. glutathione-disulfide reductase (NoduleIZ_GLUTATHIONE-REDUCT-NADPH-RXN_C)
   NoduleIZ_PROTON + NoduleIZ_NADPH + NoduleIZ_OXIDIZED-GLUTATHIONE => NoduleIZ_NADP + 2 NoduleIZ_GLUTATHIONE  (C)
   Genes: NoduleIZ_MtrunA17Chr1g0184771 or NoduleIZ_MtrunA17Chr6g0462411

17. glutaredoxin reductase (glutathione) (NoduleIZ_PRODISULFREDUCT-A-RXN_C)
   NoduleIZ_Oxidized-flavodoxins + 2 NoduleIZ_GLUTATHIONE => NoduleIZ_Reduced-flavodoxins + NoduleIZ_OXIDIZED-GLUTATHIONE  (C)

18. glutathione-disulfide reductase (NoduleIII_GLUTATHIONE-REDUCT-NADPH-RXN_C)
   NoduleIII_PROTON + NoduleIII_NADPH + NoduleIII_OXIDIZED-GLUTATHIONE => NoduleIII_NADP + 2 NoduleIII_GLUTATHIONE  (C)
   Genes: NoduleIII_MtrunA17Chr1g0184771 or NoduleIII_MtrunA17Chr6g0462411

19. glutaredoxin reductase (glutathione) (NoduleIII_PRODISULFREDUCT-A-RXN_C)
   NoduleIII_Oxidized-flavodoxins + 2 NoduleIII_GLUTATHIONE => NoduleIII_Reduced-flavodoxins + NoduleIII_OXIDIZED-GLUTATHIONE  (C)

Genes: Leave_MtrunA17Chr1g0184771, Leave_MtrunA17Chr6g0462411, Root_MtrunA17Chr1g0184771, Root_MtrunA17Chr6g0462411, NoduleI_MtrunA17Chr1g0184771, NoduleI_MtrunA17Chr6g0462411, NoduleIId_MtrunA17Chr1g0184771, NoduleIId_MtrunA17Chr6g0462411, NoduleIIp_MtrunA17Chr1g0184771, NoduleIIp_MtrunA17Chr6g0462411, NoduleIZ_MtrunA17Chr1g0184771, NoduleIZ_MtrunA17Chr6g0462411, NoduleIII_MtrunA17Chr1g0184771, NoduleIII_MtrunA17Chr6g0462411